One subsystem of SRR9220803.asm1 (Gibbons-Lab/2021_microbiome_course_data), a genome-scale metabolic model of an organism or community that the file does not name: 3 reactions and 3 genes.
The model file names no subsystems; reactions are grouped by the subsystem or pathway that their identifiers have in BiGG, VMH, KEGG or MetaCyc, so a group may be only a fragment of its pathway.

1. E N-acetyl-L,L-diaminopimelate aminotransferase, EC 2.6.1.-
   L-Glutamate + N-Acetyl-L-2-amino-6-oxopimelate <=> 2-Oxoglutarate + N6-Acetyl-LL-2,6-diaminoheptanedioate  (cytosol)
   Genes: k141_12_41

2. N-acetyl-L,L-diaminopimelate deacetylase, EC 3.5.1.47
   H2O + N6-Acetyl-LL-2,6-diaminoheptanedioate <=> LL-2,6-Diaminoheptanedioate + Acetate  (cytosol)
   Genes: k141_12_105

3. Dihydrodipicolinate reductase (NADH) reversible, EC 1.3.1.26
   2,3-Dihydrodipicolinate + H+ + NADH => NAD+ + 2,3,4,5-Tetrahydrodipicolinate  (cytosol)
   Genes: k141_5_9

Subsystem: Lysine biosynthesis